One subsystem of AGORA2 Escherichia coli H489, a genome-scale metabolic model of Escherichia coli H489, version 2.01: 22 reactions and 37 genes.

reaction | equation | compartment | EC | gene rule | PMID
Aminoacetone:Oxygen Oxidoreductase (Deaminating) (Flavin-Containing) | ammonioacetone + H2O + O2 -> Hydrogen peroxide + methylglyoxal + Ammonium | cytosol | 1.4.3.21, 1.4.3.4, 1.4.3.6 | ERGG_RS16965 | -
aspartate kinase, irreversible | L-aspartate + ATP -> 4-Phospho-L-aspartate + ADP | cytosol | - | 656404.3.3121.peg or 656404.3.3518.peg or 656404.3.4293.peg | -
aspartate-semialdehyde dehydrogenase | L-Aspartate 4-semialdehyde + NADP+ + phosphate <-> 4-Phospho-L-aspartate + H+ + NADPH | cytosol | 1.2.1.11 | 656404.3.3964_2.peg | -
choline dehydrogenase | Choline + NAD+ -> betaine aldehyde + H+ + NADH | cytosol | 1.1.1.-, 1.1.1.1 | ERGG_RS22230 or (WP_032160740.1 or WP_000061766.1 or ERGG_RS02640 or ERGG_RS22175 or ERGG_RS06680 or ERGG_RS17870 or WP_000645220.1) | -
betaine-aldehyde dehydrogenase | betaine aldehyde + H2O + NAD+ -> glycine betaine + 2 H+ + NADH | cytosol | 1.2.1.8 | ERGG_RS22225 | -
betaine-aldehyde dehydrogenase | betaine aldehyde + H2O + NADP+ -> glycine betaine + 2 H+ + NADPH | cytosol | 1.2.1.8 | ERGG_RS22225 | -
homoserine dehydrogenase (NADH) | L-homoserine + NAD+ <-> L-Aspartate 4-semialdehyde + H+ + NADH | cytosol | 1.1.1.3 | 656404.3.3518_1.peg or 656404.3.4293_1.peg | -
homoserine dehydrogenase (NADPH) | L-homoserine + NADP+ <-> L-Aspartate 4-semialdehyde + H+ + NADPH | cytosol | 1.1.1.3 | 656404.3.3518.peg or 656404.3.4293.peg | -
homoserine kinase | ATP + L-homoserine -> ADP + H+ + O-phosphonato-L-homoserine(2-) | cytosol | 2.7.1.39 | 656404.3.3519_6.peg | -
Threonine Synthase | H2O + O-phosphonato-L-homoserine(2-) -> phosphate + L-threonine | cytosol | 4.2.3.1 | 656404.3.3520.peg | -
Threonine aldolase | L-threonine -> Acetaldehyde + Glycine | cytosol | - | 656404.3.631.peg | -
glycine-cleavage complex | Glycine + H+ + Lipoylprotein -> S-Aminomethyldihydrolipoylprotein + CO2 | cytosol | 1.4.4.2 | ERGG_RS09325 | -
glycine cleavage complex | S-Aminomethyldihydrolipoylprotein + 5,6,7,8-Tetrahydrofolate -> Dihydrolipolprotein + 5,10-Methylenetetrahydrofolate + Ammonium | cytosol | 2.1.2.10 | (ERGG_RS09335 and ERGG_RS09330) or (ERGG_RS11700 or WP_000173474.1 or WP_001028614.1) | -
glycine-cleavage complex | Dihydrolipolprotein + NAD+ -> H+ + Lipoylprotein + NADH | cytosol | 1.8.1.4 | ERGG_RS05570 or (ERGG_RS09330 and ERGG_RS09325) or (unknown gene and ERGG_RS09330 and unknown gene) | -
Glycine Hydroxymethyltransferase, Reversible | L-serine + 5,6,7,8-Tetrahydrofolate <-> Glycine + H2O + 5,10-Methylenetetrahydrofolate | cytosol | 2.1.2.1 | 656404.3.2398.peg | -
glycine C-acetyltransferase | Acetyl-CoA + Glycine <-> L-2-amino-3-oxobutanoic acid + CoA | cytosol | 2.3.1.29 | 656404.3.3748_4.peg | -
L-threonine dehydrogenase | NAD+ + L-threonine -> L-2-amino-3-oxobutanoic acid + H+ + NADH | cytosol | 1.1.1.103 | 656404.3.3747.peg | -
L-Threonine Deaminase | L-threonine -> 2-Oxobutanoate + Ammonium | cytosol | 4.3.1.19 | 656404.3.2565_2.peg or 656404.3.4529_3.peg | -
O-carbamoyl-L-serine ammonia-lyase (decarboxylating; pyruvate-forming) | H2O + H+ + O-Carbamoyl-L-serine <-> CO2 + 2 Ammonium + Pyruvate | cytosol | - | WP_000626410.1 | -
Phosphoserine Transaminase | 3-phosphonatooxypyruvate(3-) + L-glutamate -> 2-Oxoglutarate + O-Phospho-L-serine | cytosol | 2.6.1.52 | 656404.3.670_2.peg | -
Phosphoserine Phosphatase (L-Serine) | H2O + O-Phospho-L-serine -> phosphate + L-serine | cytosol | 3.1.3.3 | 656404.3.3502_4.peg or 656404.3.4433_4.peg | -
d_Serine deaminase | D-serine -> Ammonium + Pyruvate | cytosol | 4.3.1.18 | WP_000426426.1 or ERGG_RS12295 | -

Genes: ERGG_RS16965, 656404.3.3964_2.peg, 656404.3.3121.peg, 656404.3.3518.peg, 656404.3.4293.peg, ERGG_RS22225, ERGG_RS22230, WP_032160740.1, WP_000061766.1, ERGG_RS02640, ERGG_RS22175, ERGG_RS06680, ERGG_RS17870, WP_000645220.1, ERGG_RS09325, ERGG_RS09335, ERGG_RS09330, ERGG_RS11700, WP_000173474.1, WP_001028614.1, ERGG_RS05570, 656404.3.2398.peg, 656404.3.3748_4.peg, 656404.3.3518_1.peg, 656404.3.4293_1.peg, 656404.3.3519_6.peg, WP_000626410.1, 656404.3.670_2.peg, 656404.3.3502_4.peg, 656404.3.4433_4.peg, WP_000426426.1, ERGG_RS12295, 656404.3.631.peg, 656404.3.3747.peg, 656404.3.2565_2.peg, 656404.3.4529_3.peg, 656404.3.3520.peg

Subsystem: Glycine, serine, alanine, and threonine metabolism